Homologous recombination - Staphylococcus sp. NRL 16/872
KEGG pathway staz03440
Organism: Staphylococcus sp. NRL 16/872 (Prokaryotes > Bacteria > Bacilli > Staphylococcus)
Projected from a reference pathway through KEGG orthologs, so not all of it need apply to this organism.
Only part of this genome's gene assignments is listed here.
Class: Genetic Information Processing > Replication and repair

Genes:
  pnp (MT340_007885): polyribonucleotide nucleotidyltransferase [K00962; EC 2.7.7.8]
  polA (MT340_006035): DNA polymerase I [K02335; EC 2.7.7.7]
  dnaN (MT340_000010): DNA polymerase III subunit beta [K02338; EC 2.7.7.7]
  recA (MT340_007830): recombination protein RecA [K03553]
  recN (MT340_006810): DNA repair protein RecN (Recombination protein N) [K03631]
  recG (MT340_008120): ATP-dependent DNA helicase RecG [K03655; EC 5.6.2.4]
